Pentose phosphate pathway in Lactiplantibacillus plantarum
Subsystem of Lactobacillus plantarum strain Nizo2877 (Tjmoutinho/Lactobacillus), a genome-scale metabolic model of Lactiplantibacillus plantarum. It holds 16 reactions and 22 genes.
The model file names no subsystems; reactions are grouped by the subsystem or pathway that their identifiers have in BiGG, VMH, KEGG or MetaCyc, so a group may be only a fragment of its pathway.

1. beta-D-Glucose:NAD+ 1-oxoreductase, EC 1.1.1.118, 1.1.1.47
   NAD + beta-D-Glucose ⇌ NADH + H+ + Gluconolactone  (cytosol)
   Genes: 1590_._155_._peg_._1158 or 1590_._155_._peg_._1158

2. beta-D-Glucose:NADP+ 1-oxoreductase, EC 1.1.1.119, 1.1.1.47
   NADP + beta-D-Glucose ⇌ NADPH + H+ + Gluconolactone  (cytosol)
   Genes: 1590_._155_._peg_._1158 or 1590_._155_._peg_._1158

3. ATP:D-ribose 5-phosphotransferase, EC 2.7.1.15
   ATP + D-Ribose ⇌ ADP + H+ + ribose-5-phosphate  (cytosol)
   Genes: 1590_._155_._peg_._1900 or 1590_._155_._peg_._289

4. ATP:D-ribose-5-phosphate diphosphotransferase, EC 2.7.6.1
   ATP + ribose-5-phosphate ⇌ AMP + H+ + PRPP  (cytosol)
   Genes: 1590_._155_._peg_._3118 or 1590_._155_._peg_._719

5. Sedoheptulose-7-phosphate:D-glyceraldehyde-3-phosphate glycolaldehyde transferase, EC 2.2.1.1
   Glyceraldehyde3-phosphate + Sedoheptulose7-phosphate ⇌ ribose-5-phosphate + D-Xylulose5-phosphate  (cytosol)
   Genes: 1590_._155_._peg_._1635 or 1590_._155_._peg_._182 or 1590_._155_._peg_._930

6. D-Ribose 1,5-phosphomutase, EC 5.4.2.2, 5.4.2.7
   Ribose 1-phosphate ⇌ ribose-5-phosphate  (cytosol)
   Genes: 1590_._155_._peg_._340 or 1590_._155_._peg_._367

7. D-Ribulose-5-phosphate 3-epimerase, EC 5.1.3.1
   D-Ribulose5-phosphate ⇌ D-Xylulose5-phosphate  (cytosol)
   Genes: 1590_._155_._peg_._2638 or 1590_._155_._peg_._2283

8. D-Xylulose 5-phosphate D-glyceraldehyde-3-phosphate-lyase (adding phosphate; acetyl-phosphate-forming), EC 4.1.2.22, 4.1.2.9
   Phosphate + D-Xylulose5-phosphate → H2O + Glyceraldehyde3-phosphate + Acetylphosphate  (cytosol)
   Genes: 1590_._155_._peg_._194 or 1590_._155_._peg_._2048

9. 2-dehydro-3-deoxy-D-gluconate-6-phosphate D-glyceraldehyde-3-phosphate-lyase, EC 4.1.2.-, 4.1.2.14
   2-Keto-3-deoxy-6-phosphogluconate ⇌ Pyruvate + Glyceraldehyde3-phosphate  (cytosol)
   Genes: 1590_._155_._peg_._1298 and 1590_._155_._peg_._1298

10. sedoheptulose-7-phosphate:D-glyceraldehyde-3-phosphate glyceronetransferase, EC 2.2.1.2
   Glyceraldehyde3-phosphate + Sedoheptulose7-phosphate ⇌ D-fructose-6-phosphate + D-Erythrose4-phosphate  (cytosol)
   Genes: 1590_._155_._peg_._183

11. ATP:2-dehydro-3-deoxy-D-gluconate 6-phosphotransferase, EC 2.7.1.178, 2.7.1.45
   ATP + 2-keto-3-deoxygluconate ⇌ ADP + H+ + 2-Keto-3-deoxy-6-phosphogluconate  (cytosol)
   Genes: 1590_._155_._peg_._407

12. Deoxyribokinase, EC 2.7.1.15
   ADP + H+ + deoxyribose-5-phosphate ⇌ ATP + Thyminose  (cytosol)
   Genes: 1590_._155_._peg_._1900 or 1590_._155_._peg_._289

13. ATP:D-Gluconate 6-phosphotransferase, EC 2.7.1.12
   ATP + GLCN ⇌ ADP + H+ + 6-Phospho-D-gluconate  (cytosol)
   Genes: 1590_._155_._peg_._2343 or 1590_._155_._peg_._2343

14. 6-Phospho-D-gluconate:NADP+ 2-oxidoreductase (decarboxylating), EC 1.1.1.351, 1.1.1.44
   NADP + 6-Phospho-D-gluconate → NADPH + CO2 + D-Ribulose5-phosphate  (cytosol)
   Genes: 1590_._155_._peg_._2344 or 1590_._155_._peg_._2563

15. beta-D-Glucose-6-phosphate:NADP+ 1-oxoreductase, EC 1.1.1.49
   NADP + beta-D-Glucose 6-phosphate ⇌ NADPH + H+ + 6-phospho-D-glucono-1-5-lactone  (cytosol)
   Genes: 1590_._155_._peg_._2029

16. 6-Phospho-D-glucono-1,5-lactone lactonohydrolase, EC 3.1.1.31
   H2O + 6-phospho-D-glucono-1-5-lactone → H+ + 6-Phospho-D-gluconate  (cytosol)
   Genes: 1590_._155_._peg_._3161